One subsystem of AGORA2 Bacteroides sp D1, a genome-scale metabolic model of Bacteroides sp D1, version 2.01: 15 reactions and 14 genes.

1. L-aspartate oxidase, EC 1.4.3.16
   L-aspartate + H2O + O2 => Hydrogen peroxide + Ammonium + Oxaloacetate  (cytosol)
   Genes: 556258.5.peg.290

2. L-aspartate oxidase, EC 1.4.3.16
   L-aspartate + O2 => Hydrogen peroxide + H+ + Iminoaspartate  (cytosol)
   Genes: 556258.5.290.peg

3. quinolinate synthase, EC 4.1.99.-
   Dihydroxyacetone phosphate + Iminoaspartate => 2 H2O + phosphate + quinolinate(2-)  (cytosol)
   Genes: 556258.5.344.peg

4. Nicotinate-Nucleotide Diphosphorylase (Carboxylating), EC 2.4.2.19
   2 H+ + 5-Phospho-alpha-D-ribose 1-diphosphate + quinolinate(2-) => CO2 + Nicotinate D-ribonucleotide + Diphosphate  (cytosol)
   Genes: 556258.5.2236.peg

5. Nicotinate-Nucleotide Adenylyltransferase, EC 2.7.7.1, 2.7.7.18
   ATP + H+ + Nicotinate D-ribonucleotide => Deamino-NAD+ + Diphosphate  (cytosol)
   Genes: 556258.5.3341.peg

6. NAD synthase (nh3), EC 6.3.1.5, 6.3.5.1
   ATP + Deamino-NAD+ + Ammonium => AMP + H+ + NAD+ + Diphosphate  (cytosol)
   Genes: 556258.5.1294.peg

7. NAD Synthase (Glutamine-Hydrolysing), EC 6.3.5.1
   ATP + Deamino-NAD+ + L-glutamine + H2O => AMP + L-glutamate + H+ + NAD+ + Diphosphate  (cytosol)
   Genes: 556258.5.peg.1294

8. Nicotinate D-Ribonucleotide Phosphohydrolase, EC 3.1.3.-, 3.1.3.5
   H2O + Nicotinate D-ribonucleotide => Nicotinate D-ribonucleoside + phosphate  (cytosol)
   Genes: 556258.5.peg.1589 or (556258.5.peg.3518 and 556258.5.peg.3519)

9. Nicotinate D-Ribonucleoside Kinase, EC 2.7.1.173
   ATP + Nicotinate D-ribonucleoside => ADP + H+ + Nicotinate D-ribonucleotide  (cytosol)

10. nucleotide phosphatase, EC 2.4.2.1
   H+ + Nicotinate + alpha-D-Ribose 1-phosphate <=> Nicotinate D-ribonucleoside + phosphate  (cytosol)
   Genes: 556258.5.peg.3476 or 556258.5.peg.3843

11. L-aspartate oxidase, EC 1.4.3.16
   L-aspartate + FMN => Reduced FMN + H+ + Iminoaspartate  (cytosol)
   Genes: 556258.5.peg.290

12. NAD Kinase, EC 2.7.1.23
   ATP + NAD+ => ADP + H+ + NADP+  (cytosol)
   Genes: 556258.5.peg.2981

13. NAD kinase (dTTP), EC 2.7.1.23
   dTTP + NAD+ => dTDP + H+ + NADP+  (cytosol)
   Genes: 556258.5.peg.2981

14. NAPRTase, EC 2.4.2.11
   H+ + Nicotinate + 5-Phospho-alpha-D-ribose 1-diphosphate => Nicotinate D-ribonucleotide + Diphosphate  (cytosol)
   Genes: 556258.5.peg.3396

15. Purine-Nucleoside Phosphorylase, EC 2.4.2.-, 2.4.2.1
   phosphate + N-Ribosylnicotinamide <=> H+ + Nicotinamide + alpha-D-Ribose 1-phosphate  (cytosol)
   Genes: 556258.5.peg.3476 or 556258.5.peg.3843

Genes: 556258.5.peg.290, 556258.5.290.peg, 556258.5.peg.2981, 556258.5.1294.peg, 556258.5.peg.1294, 556258.5.peg.3396, 556258.5.3341.peg, 556258.5.2236.peg, 556258.5.peg.3476, 556258.5.peg.3843, 556258.5.peg.1589, 556258.5.peg.3518, 556258.5.peg.3519, 556258.5.344.peg

Subsystem: NAD metabolism